One subsystem of Model Exported from COBRA Toolbox (emilpaulitz/PCM), a genome-scale metabolic model of an organism or community that the file does not name: 5 reactions and 6 genes.

reaction | equation | compartment | EC | gene rule | PMID
L-glutamine amidohydrolase | H2O, water + Glutamine → Ammonia + Glutamate | chloroplast | 1.4.7.1, 2.6.1.85, 6.3.4.2, 6.3.5.5 | ATTaz_0_2G28120 or ATTaz_0_2G40130 or ATTaz_0_5G13060 or ATTaz_0_5G52130 | -
L-ornithine:2-oxo-acid aminotransferase | alpha-Ketoglutarate, 2-Oxoglutarate + L-Ornithine + H+, proton ⇌ Glutamate + L-glutamic | chloroplast | 2.6.1.13 | - | -
(spontaneous) | L-glutamic ⇌ H2O, water + H+, proton + (S)-1-pyrroline-5-carboxylate | chloroplast | - | - | -
L-arginine amidinohydrolase | H2O, water + L-Arginine ⇌ L-Ornithine + Urea | chloroplast | 3.5.3.1 | At4g08870 | -
Carbamoyl-phosphate:L-ornithine carbamoyltransferase | L-Ornithine + Carbamoyl phosphate ⇌ Orthophosphate + L-Citrulline | chloroplast | 2.1.3.3 | ATTaz_0_1G66580 | -

Genes: ATTaz_0_2G28120, ATTaz_0_2G40130, ATTaz_0_5G13060, ATTaz_0_5G52130, ATTaz_0_1G66580, At4g08870

Subsystem: MetaCyc:L-citrulline biosynthesis